# Cardiolipin Biosynthesis CL(18:4(6Z,9Z,12Z,15Z)/20:5(5Z,8Z,11Z,14Z,17Z)/16:1(9Z)/18:2(9Z,12Z)) (SMP0220277)

Organism: Homo sapiens
Category: Metabolite Pathway / Metabolic

## Summary
Cardiolipin (CL) is an important component of the inner mitochondrial membrane where it constitutes about 20% of the total lipid composition. It is essential for the optimal function of numerous enzymes that are involved in mitochondrial energy metabolism (Wikipedia). Cardiolipin biosynthesis occurs mainly in the mitochondria, but there also exists an alternative synthesis route for CDP-diacylglycerol that takes place in the endoplasmic reticulum. This second route may supplement this pathway. All membrane-localized enzymes are coloured dark green in the image. First, dihydroxyacetone phosphate (or glycerone phosphate) from glycolysis is used by the cytosolic enzyme glycerol-3-phosphate dehydrogenase [NAD(+)] to synthesize sn-glycerol 3-phosphate. Second, the mitochondrial outer membrane enzyme glycerol-3-phosphate acyltransferase esterifies an acyl-group to the sn-1 position of sn-glycerol 3-phosphate to form 1-acyl-sn-glycerol 3-phosphate (lysophosphatidic acid or LPA). Third, the enzyme 1-acyl-sn-glycerol-3-phosphate acyltransferase converts LPA into phosphatidic acid (PA or 1,2-diacyl-sn-glycerol 3-phosphate) by esterifying an acyl-group to the sn-2 position of the glycerol backbone. PA is then transferred to the inner mitochondrial membrane to continue cardiolipin synthesis. Fourth, magnesium-dependent phosphatidate cytidylyltransferase catalyzes the conversion of PA into CDP-diacylglycerol. Fifth, CDP-diacylglycerol--glycerol-3-phosphate 3-phosphatidyltransferase synthesizes phosphatidylglycerophosphate (PGP). Sixth, phosphatidylglycerophosphatase and protein-tyrosine phosphatase dephosphorylates PGP to form phosphatidylglycerol (PG). Last, cardiolipin synthase catalyzes the synthesis of cardiolipin by transferring a phosphatidyl group from a second CDP-diacylglycerol to PG. It requires a divalent metal cation cofactor.

## Reactions among these elements
1. Dihydroxyacetone phosphate + NADH => Glycerol 3-phosphate + NAD; catalyst: Glycerol-3-phosphate dehydrogenase [NAD(+)], cytoplasmic (GPD1)
2. Stearidonoyl-CoA + Glycerol 3-phosphate => Coenzyme A + LysoPA(18:4(6Z,9Z,12Z,15Z)/0:0); catalyst: Glycerol-3-phosphate acyltransferase (GPAM)
3. LysoPA(18:4(6Z,9Z,12Z,15Z)/0:0) + Eicosapentaenoyl-CoA => Coenzyme A + PA(18:4(6Z,9Z,12Z,15Z)/20:5(5Z,8Z,11Z,14Z,17Z)); catalyst: 1-Acyl-sn-glycerol-3-phosphate acyltransferase epsilon

## Proteins
Glycerol-3-phosphate dehydrogenase [NAD(+)], cytoplasmic (GPD1, P21695); 1-Acyl-sn-glycerol-3-phosphate acyltransferase epsilon (AGPAT5, Q9NUQ2); Phosphatidate cytidylyltransferase 2 (CDS2, O95674); CDP-diacylglycerol--glycerol-3-phosphate 3-phosphatidyltransferase, mitochondrial (PGS1, Q32NB8); Phosphatidylglycerophosphatase and protein-tyrosine phosphatase 1 (PTPMT1, Q8WUK0); Cardiolipin synthase (CRLS1, Q9UJA2); Glycerol-3-phosphate acyltransferase

## Genes in the diagram
GPAM

## Metabolites
CDP-DG(16:1(9Z)/18:2(9Z,12Z)); Coenzyme A; Cytidine monophosphate; Cytidine triphosphate; Dihydroxyacetone phosphate; Eicosapentaenoyl-CoA; Glycerol 3-phosphate; Hydrogen Ion; LysoPA(18:4(6Z,9Z,12Z,15Z)/0:0); NAD; NADH; PA(18:4(6Z,9Z,12Z,15Z)/20:5(5Z,8Z,11Z,14Z,17Z)); PG(16:0/16:0); Phosphate; Pyrophosphate; Stearidonoyl-CoA; Water

## References
PMID 16678169, PMID 21173190, PMID 22409430, PMID 18238778, PMID 16460752, PMID 24549054, PMID 7772607, PMID 14702039, PMID 17974005